Transport, extracellular in Homo sapiens
Subsystem of SF_539_Zielinski_2017_core (PhysiCelldFBA/dfba_sbml_models), a genome-scale metabolic model of Homo sapiens. It holds 38 reactions and 52 genes.
The model file names no subsystems; reactions are grouped by the subsystem or pathway that their identifiers have in BiGG, VMH, KEGG or MetaCyc, so a group may be only a fragment of its pathway.

reaction | equation | compartment | EC | gene rule | PMID
ALAt2r: L-alanine reversible transport via proton symport | L-Alanine [extracellular space] + H+ [extracellular space] <=> L-Alanine [cytosol] + H+ [cytosol] | several | - | SLC36A1 | -
ARGt4: L-arginine transport in via sodium symport | L-Arginine [extracellular space] + Sodium [extracellular space] <=> L-Arginine [cytosol] + Sodium [cytosol] | several | - | SLC6A14 | -
ASNt4: L-asparagine transport in via sodium symport | L-Asparagine [extracellular space] + Sodium [extracellular space] <=> L-Asparagine [cytosol] + Sodium [cytosol] | several | - | SLC6A14 or SLC38A4 or SLC38A2 or SLC38A1 | -
CHOLt4: choline, sodium cotransport | Choline [extracellular space] + Sodium [extracellular space] <=> Choline [cytosol] + Sodium [cytosol] | several | - | SLC5A7 | -
CITt4_2: citrate transport via sodium symport | Citrate [extracellular space] + 2 Sodium [extracellular space] <=> Citrate [cytosol] + 2 Sodium [cytosol] | several | - | SLC13A2 | -
CO2t: CO2 transporter via diffusion | CO2 [extracellular space] <=> CO2 [cytosol] | several | - | - | -
GLNt4: L-glutamine reversible transport via sodium symport | L-Glutamine [extracellular space] + Sodium [extracellular space] => L-Glutamine [cytosol] + Sodium [cytosol] | several | - | SLC6A14 or SLC38A4 or SLC38A2 or SLC38A1 | -
GLYt2r: glycine reversible transport via proton symport | Glycine [extracellular space] + H+ [extracellular space] <=> Glycine [cytosol] + H+ [cytosol] | several | - | SLC36A1 | -
GLYt4: glycine transport via sodium symport | Glycine [extracellular space] + Sodium [extracellular space] => Glycine [cytosol] + Sodium [cytosol] | several | - | SLC6A14 or SLC38A4 or SLC38A2 or SLC38A1 | -
H2Ot: H2O transport via diffusion | H2O [extracellular space] <=> H2O [cytosol] | several | - | SLC5A1 | -
ILEt4: L-isoleucine transport in via sodium symport | L-Isoleucine [extracellular space] + Sodium [extracellular space] => L-Isoleucine [cytosol] + Sodium [cytosol] | several | - | SLC6A14 | -
L_LACt2r: L-lactate reversible transport via proton symport | H+ [extracellular space] + L-Lactate [extracellular space] <=> H+ [cytosol] + L-Lactate [cytosol] | several | - | SLC16A1 or SLC16A7 or SLC16A8 or SLC16A3 | -
LEUt4: L-leucine transport in via sodium symport | L-Leucine [extracellular space] + Sodium [extracellular space] => L-Leucine [cytosol] + Sodium [cytosol] | several | - | SLC6A14 or SLC3A2 or SLC38A4 or SLC38A1 or SLC7A1 or SLC7A2 or SLC7A3 | -
LYSt4: L-lysine transport in via sodium symport | L-Lysine [extracellular space] + Sodium [extracellular space] => L-Lysine [cytosol] + Sodium [cytosol] | several | - | SLC6A14 or SLC22A5 | -
NAt: sodium transport (uniport) | Sodium [extracellular space] => Sodium [cytosol] | several | - | SLC5A3 or SLC5A5 or SLC5A1 | -
NAt3_1: sodium proton antiporter (H:NA is 1:1) | Sodium [cytosol] + H+ [extracellular space] <=> H+ [cytosol] + Sodium [extracellular space] | several | - | SLC9A2 or SLC9A3 or SLC9A4 or SLC9A5 or SLC9A1 | -
NKCC2t: Na+-K+-Cl- cotransport (NH4+) | 2 Chloride [extracellular space] + Sodium [extracellular space] + Ammonium [extracellular space] <=> 2 Chloride [cytosol] + Sodium [cytosol] + Ammonium [cytosol] | several | - | SLC12A1 or SLC12A2 | -
KCCt: K+-Cl- cotransport | Chloride [extracellular space] + potassium [extracellular space] <=> Chloride [cytosol] + potassium [cytosol] | several | - | SLC12A5 or SLC12A4 or SLC12A6 or SLC12A7 | -
NKCCt: Na+-K+-Cl- cotransport | 2 Chloride [extracellular space] + potassium [extracellular space] + Sodium [extracellular space] <=> 2 Chloride [cytosol] + potassium [cytosol] + Sodium [cytosol] | several | - | SLC12A1 or SLC12A2 | -
ASPt6: L-aspartate transport via Na, H symport and K antiport | potassium [cytosol] + L-Aspartate [extracellular space] + H+ [extracellular space] + 3 Sodium [extracellular space] => L-Aspartate [cytosol] + H+ [cytosol] + 3 Sodium [cytosol] + potassium [extracellular space] | several | - | SLC1A1 or SLC1A2 or SLC1A3 or SLC1A6 or SLC1A7 | -
ASPte: Diffusion of aspartate into blood | L-Aspartate [cytosol] => L-Aspartate [extracellular space] | several | - | - | -
NaKt: Na+/K+ exchanging ATPase | ATP [cytosol] + H2O [cytosol] + Sodium [cytosol] + potassium [extracellular space] => ADP [cytosol] + H+ [cytosol] + potassium [cytosol] + Phosphate [cytosol] + Sodium [extracellular space] | several | 3.6.3.9 | (ATP1B1 and ATP1A3) or (ATP1A2 and ATP1B4) or (ATP1B3 and ATP1A1) or (ATP1B1 and ATP1A4) or (ATP1B2 and ATP1A3) or (ATP1B2 and ATP1A1) or (ATP1B2 and ATP1A2) or (ATP1B1 and ATP1A1) or (ATP1B4 and ATP1A1) or (ATP1A4 and ATP1B4) or (ATP1B1 and ATP1A2) | -
GLUt6: Glutamate transport via Na, H symport and K antiport | potassium [cytosol] + L-Glutamate [extracellular space] + H+ [extracellular space] + 3 Sodium [extracellular space] => L-Glutamate [cytosol] + H+ [cytosol] + 3 Sodium [cytosol] + potassium [extracellular space] | several | - | SLC1A1 or SLC1A2 or SLC1A3 or SLC1A6 or SLC1A7 | -
GLUVESSEC: L-glutamate secretion via secretory vesicle (ATP driven) | ATP [cytosol] + L-Glutamate [cytosol] + H2O [cytosol] => ADP [cytosol] + H+ [cytosol] + Phosphate [cytosol] + L-Glutamate [extracellular space] | several | 3.6.3.21 | SLC17A6 or SLC17A7 or SLC17A8 | -
O2t: o2 transport (diffusion) | O2 [extracellular space] <=> O2 [cytosol] | several | - | - | -
PHEt4: L-phenylalanine transport in via sodium symport | Sodium [extracellular space] + L-Phenylalanine [extracellular space] => Sodium [cytosol] + L-Phenylalanine [cytosol] | several | - | SLC6A14 or SLC38A4 or SLC38A2 or SLC38A1 or SLC7A1 or SLC7A2 or SLC7A3 | -
PIt2m_2: phosphate mitochondrial transport via proton symport | 2 H+ [cytosol] + Phosphate [cytosol] <=> 2 H+ [mitochondrion] + Phosphate [mitochondrion] | several | - | - | -
PIt8: phosphate transport in/out via Na+ symporter | 1.5 Sodium [extracellular space] + Phosphate [extracellular space] <=> 1.5 Sodium [cytosol] + Phosphate [cytosol] | several | - | SLC20A1 or SLC20A2 | -
PROt2r: L-proline reversible transport via proton symport | H+ [extracellular space] + L-Proline [extracellular space] <=> H+ [cytosol] + L-Proline [cytosol] | several | - | SLC36A1 | -
PROt4: Na+/Proline-L symporter | Sodium [extracellular space] + L-Proline [extracellular space] => Sodium [cytosol] + L-Proline [cytosol] | several | - | SLC38A4 or SLC38A2 or SLC38A1 | -
SERt4: L-serine via sodium symport | Sodium [extracellular space] + L-Serine [extracellular space] <=> Sodium [cytosol] + L-Serine [cytosol] | several | - | SLC6A14 or SLC38A4 or SLC38A2 or SLC38A1 | -
THRt4: L-threonine  via sodium symport | Sodium [extracellular space] + L-Threonine [extracellular space] => Sodium [cytosol] + L-Threonine [cytosol] | several | - | SLC6A14 or SLC38A2 or SLC38A1 | -
TRPt4: L-tryptophan transport in via sodium symport | Sodium [extracellular space] + L-Tryptophan [extracellular space] => Sodium [cytosol] + L-Tryptophan [cytosol] | several | - | SLC6A14 | -
TYRt4: L-tyrosine transport in via sodium symport | Sodium [extracellular space] + L-Tyrosine [extracellular space] => Sodium [cytosol] + L-Tyrosine [cytosol] | several | - | SLC6A14 | -
UREAt: Urea transport via facilitate diffusion | Urea [extracellular space] <=> Urea [cytosol] | several | - | SLC14A1 or SLC14A2 or SLC5A5 or SLC5A1 | -
VALt4: L-valine transport in via sodium symport | Sodium [extracellular space] + L-Valine [extracellular space] => Sodium [cytosol] + L-Valine [cytosol] | several | - | SLC6A14 | -
CLHCO3tex2: chloride transport via bicarbonate countertransport (2:1) | Bicarbonate [cytosol] + 2 Chloride [extracellular space] => 2 Chloride [cytosol] + Bicarbonate [extracellular space] | several | - | SLC26A6 or SLC26A6 or SLC26A6 | -
HCO3_NAt: bicarbonate transport (Na/HCO3 cotransport) | Bicarbonate [extracellular space] + Sodium [extracellular space] <=> Bicarbonate [cytosol] + Sodium [cytosol] | several | - | SLC4A7 | -

Genes: SLC36A1, SLC6A14, SLC38A4, SLC38A2, SLC38A1, SLC1A1, SLC1A2, SLC1A3, SLC1A6, SLC1A7, SLC5A7, SLC13A2, SLC26A6, SLC17A6, SLC17A7, SLC17A8, SLC5A1, SLC4A7, SLC12A5, SLC12A4, SLC12A6, SLC12A7, SLC16A1, SLC16A7, SLC16A8, SLC16A3, SLC3A2, SLC7A1, SLC7A2, SLC7A3, SLC22A5, SLC5A3, SLC5A5, SLC9A2, SLC9A3, SLC9A4, SLC9A5, SLC9A1, SLC12A1, SLC12A2, ATP1B1, ATP1A3, ATP1A2, ATP1B4, ATP1B3, ATP1A1, ATP1A4, ATP1B2, SLC20A1, SLC20A2, SLC14A1, SLC14A2